One subsystem of Path2Models BMID000000140596, a genome-scale metabolic model of Olsenella uli (strain ATCC 49627 / DSM 7084 / CIP 109912 / JCM 12494 / VPI D76D-27C): 3 reactions and 5 genes.
The model assigns no subsystems; reactions are grouped by the KEGG pathway of their KEGG reaction, so a group may be only a fragment of its pathway. Arrows are two-way because the pipeline did not curate directions.

reaction | equation | compartment | EC | gene rule | PMID
O3-acetyl-L-serine:hydrogen-sulfide 2-amino-2-carboxyethyltransferase | acetate + L-cysteine zwitterion ⇌ O-acetyl-L-serine zwitterion + hydrogen sulfide | intracellular | 2.5.1.47, 2.5.1.49, 2.5.1.65, 4.2.99.8 | cysK [Olsu_1177] or MetaCyc_GHMD_1207_MONOMER | -
acetyl-CoA:L-serine O-acetyltransferase | CoA + O-acetyl-L-serine zwitterion ⇌ acetyl-CoA(4-) + L-serine | intracellular | 2.3.1.30 | cysE [Olsu_1176] or MetaCyc_GHMD_1206_MONOMER | -
Succinyl-CoA:L-homoserine O-succinyltransferase | CoA + O-succinyl-L-homoserinate(1-) ⇌ L-homoserine zwitterion + succinyl-CoA(5-) | intracellular | 2.3.1.46 | OLSU_RS00405 [Olsu_0075] | -

Genes: cysK, MetaCyc_GHMD_1207_MONOMER, cysE, MetaCyc_GHMD_1206_MONOMER, OLSU_RS00405

Subsystem: Sulfur metabolism